One subsystem of AGORA2 Escherichia coli S88, a genome-scale metabolic model of Escherichia coli S88, version 2.01: 19 reactions and 19 genes.

- D-Fructose 1-phosphate ⇌ Dihydroxyacetone phosphate + D-Glyceraldehyde in the cytosol. D-Fructose 1-Phosphate D-Glyceraldehyde-3-Phosphate-Lyase (EC 4.1.2.13), encoded by ECS88_RS17445.
- L-Fuculose 1-phosphate ⇌ Dihydroxyacetone phosphate + (S)-lactaldehyde in the cytosol. L-fuculose 1-phosphate aldolase (EC 4.1.2.17), encoded by ECS88_RS26160 or ECS88_RS16750.
- L-Rhamnulose 1-phosphate ⇌ Dihydroxyacetone phosphate + (S)-lactaldehyde in the cytosol. Rhamnulose-1-phosphate aldolase (EC 4.1.2.19), encoded by ECS88_RS23325.
- L-fucose ⇌ L-fuculose in the cytosol. L-fucose isomerase (EC 5.3.1.25), encoded by ECS88_RS16760.
- ATP + L-fuculose → ADP + L-Fuculose 1-phosphate + H+ in the cytosol. L-fuculokinase (EC 2.7.1.51), encoded by ECS88_RS16765.
- ATP + D-Mannose → ADP + H+ + D-Mannose 6-phosphate in the cytosol. Hexokinase (D-Mannose:ATP) (EC 2.7.1.1, 2.7.1.7), no gene assigned.
- D-Mannose 6-phosphate ⇌ D-Fructose 6-phosphate in the cytosol. Mannose-6-Phosphate Isomerase (EC 5.3.1.8), encoded by ECS88_RS09585 or ECS88_RS12105.
- D-Mannitol 1-phosphate + NAD+ ⇌ D-Fructose 6-phosphate + H+ + NADH in the cytosol. mannitol-1-phosphate 5-dehydrogenase (EC 1.1.1.17), encoded by ECS88_RS21630.
- NAD+ + D-Sorbitol 6-phosphate ⇌ D-Fructose 6-phosphate + H+ + NADH in the cytosol. sorbitol-6-phosphate dehydrogenase (EC 1.1.1.140), encoded by ECS88_RS24030 or ECS88_RS16270.
- D-Mannose 1-phosphate ⇌ D-Mannose 6-phosphate in the cytosol. Phosphomannomutase (EC 5.4.2.8), encoded by ECS88_RS12100.
- GDP + H+ + D-Mannose 1-phosphate → GDP-alpha-D-mannose(2-) + phosphate in the cytosol. Mannose-1-Phosphate Guanylyltransferase (GDP) (EC 2.7.7.22), encoded by ECS88_RS12105.
- GDP-alpha-D-mannose(2-) → GDP-4-dehydro-6-deoxy-alpha-D-mannose(2-) + H2O in the cytosol. GDP-D-Mannose Dehydratase (EC 4.2.1.47), encoded by ECS88_RS12125.
- GDP-4-dehydro-6-deoxy-alpha-D-mannose(2-) + H+ + NADPH → GDP-L-fucose(2-) + NADP+ in the cytosol. GDP-L-Fucose Synthase (EC 1.1.1.271), encoded by ECS88_RS12120.
- H2O + mannotriose (beta-1,4) ⇌ D-Galactose + Melibiose in the cytosol. Alpha-galactosidase (EC 3.2.1.22), encoded by ECS88_RS24705.
- L-Rhamnose ⇌ L-Rhamnulose in the cytosol. L-rhamnose isomerase (EC 5.3.1.14), encoded by ECS88_RS23330.
- ATP + L-Rhamnulose → ADP + H+ + L-Rhamnulose 1-phosphate in the cytosol. rhamnulokinase (EC 2.7.1.5), encoded by ECS88_RS23335.
- NADPH + L-Sorbose 1-phosphate ⇌ NADP+ + D-Sorbitol 6-phosphate in the cytosol. L-sorbose 1-phosphate reductase (EC 1.1.1.-), encoded by ECS88_RS24005.
- D-glucose ⇌ D-Fructose in the cytosol. xylose isomerase (EC 5.3.1.5), encoded by ECS88_RS21485.
- ATP + D-Fructose → ADP + D-Fructose 6-phosphate + H+ in the cytosol. Hexokinase (D-Fructose:ATP) (EC 2.7.1.1, 2.7.1.4), no gene assigned.

Genes: ECS88_RS17445, ECS88_RS16760, ECS88_RS16765, ECS88_RS26160, ECS88_RS16750, ECS88_RS12120, ECS88_RS12125, ECS88_RS21630, ECS88_RS12105, ECS88_RS09585, ECS88_RS24705, ECS88_RS12100, ECS88_RS23330, ECS88_RS23335, ECS88_RS23325, ECS88_RS24030, ECS88_RS16270, ECS88_RS24005, ECS88_RS21485

Subsystem: Fructose and mannose metabolism